# Cardiolipin Biosynthesis CL(18:2(9Z,12Z)/20:2(11Z,14Z)/18:2(9Z,12Z)/18:2(9Z,12Z)) (SMP0295992)

Organism: Mus musculus
Category: Metabolite Pathway / Metabolic

## Description
Cardiolipin (CL) is an important component of the inner mitochondrial membrane where it constitutes about 20% of the total lipid composition. It is essential for the optimal function of numerous enzymes that are involved in mitochondrial energy metabolism (Wikipedia). Cardiolipin biosynthesis occurs mainly in the mitochondria, but there also exists an alternative synthesis route for CDP-diacylglycerol that takes place in the endoplasmic reticulum. This second route may supplement this pathway. All membrane-localized enzymes are coloured dark green in the image. First, dihydroxyacetone phosphate (or glycerone phosphate) from glycolysis is used by the cytosolic enzyme glycerol-3-phosphate dehydrogenase [NAD(+)] to synthesize sn-glycerol 3-phosphate. Second, the mitochondrial outer membrane enzyme glycerol-3-phosphate acyltransferase esterifies an acyl-group to the sn-1 position of sn-glycerol 3-phosphate to form 1-acyl-sn-glycerol 3-phosphate (lysophosphatidic acid or LPA). Third, the enzyme 1-acyl-sn-glycerol-3-phosphate acyltransferase converts LPA into phosphatidic acid (PA or 1,2-diacyl-sn-glycerol 3-phosphate) by esterifying an acyl-group to the sn-2 position of the glycerol backbone. PA is then transferred to the inner mitochondrial membrane to continue cardiolipin synthesis. Fourth, magnesium-dependent phosphatidate cytidylyltransferase catalyzes the conversion of PA into CDP-diacylglycerol. Fifth, CDP-diacylglycerol--glycerol-3-phosphate 3-phosphatidyltransferase synthesizes phosphatidylglycerophosphate (PGP). Sixth, phosphatidylglycerophosphatase and protein-tyrosine phosphatase dephosphorylates PGP to form phosphatidylglycerol (PG). Last, cardiolipin synthase catalyzes the synthesis of cardiolipin by transferring a phosphatidyl group from a second CDP-diacylglycerol to PG. It requires a divalent metal cation cofactor.

## Reactions among these elements
1. Dihydroxyacetone phosphate + NADH => Glycerol 3-phosphate + NAD; enzyme: Glycerol-3-phosphate dehydrogenase [NAD(+)], cytoplasmic (Gpd1)
2. Linoleoyl-CoA + Glycerol 3-phosphate => Coenzyme A + LysoPA(18:2(9Z,12Z)/0:0); enzyme: Glycerol-3-phosphate acyltransferase (Gpam), glycerol-3-phosphate acyltransferase
3. LysoPA(18:2(9Z,12Z)/0:0) + Eicosadienoyl-CoA => Coenzyme A + PA(18:2(9Z,12Z)/20:2(11Z,14Z)); enzyme: 1-Acyl-sn-glycerol-3-phosphate acyltransferase epsilon

## Proteins
Glycerol-3-phosphate dehydrogenase [NAD(+)], cytoplasmic (Gpd1, P13707); Glycerol-3-phosphate dehydrogenase [NAD(+)], cytoplasmic (Gpd1, Q5DTS5); 1-Acyl-sn-glycerol-3-phosphate acyltransferase epsilon (Agpat5, Q9D1E8); 1-acyl-sn-glycerol-3-phosphate acyltransferase epsilon (Agpat5, Q8CGN6); Phosphatidate cytidylyltransferase 2 (Cds2, Q99L43); Phosphatidate cytidylyltransferase 2 (Cds2, Q6NSU1); CDP-diacylglycerol--glycerol-3-phosphate 3-phosphatidyltransferase, mitochondrial (Pgs1, Q8BHF7); CDP-diacylglycerol--glycerol-3-phosphate 3-phosphatidyltransferase, mitochondrial (Pgs1, Q8R4R7); Phosphatidylglycerophosphatase and protein-tyrosine phosphatase 1 (Ptpmt1, Q66GT5); Phosphatidylglycerophosphatase and protein-tyrosine phosphatase 1 (Ptpmt1, Q9D622); Glycerol-3-phosphate acyltransferase; Cardiolipin synthase

## Genes in the diagram
Gpam, Crls1

## Metabolites
CDP-DG(18:2(9Z,12Z)/18:2(9Z,12Z)); Coenzyme A; Cytidine monophosphate; Cytidine triphosphate; Dihydroxyacetone phosphate; Eicosadienoyl-CoA; Glycerol 3-phosphate; Hydrogen Ion; Linoleoyl-CoA; LysoPA(18:2(9Z,12Z)/0:0); NAD; NADH; PA(18:2(9Z,12Z)/20:2(11Z,14Z)); PG(16:0/16:0); Phosphate; Pyrophosphate; Water

## References
PMID 3027100, PMID 3755721, PMID 3015943, PMID 1721057, PMID 16682971, PMID 16141072